De Novo Triacylglycerol Biosynthesis TG(18:0/18:1(9Z)/24:0) (SMP0065864, PW066874)

Organism: Mus musculus
Category: Metabolic

Description:
A triglyceride (TG, triacylglycerol, TAG, or triacylglyceride) is an ester derived from glycerol and three fatty acids. Triglycerides are the main constituents of body fat in humans and other animals, as well as vegetable fat. They are also present in the blood to enable the bidirectional transference of adipose fat and blood glucose from the liver, and are a major component of human skin oils (Wikipedia). De novo biosynthesis of triglycerides is also known as the phosphatidic acid pathway, and it is mainly associated with the liver and adipose tissue. All membrane-localized enzymes are coloured dark green in the image. First, dihydroxyacetone phosphate (or glycerone phosphate) from glycolysis is used by the cytosolic enzyme glycerol-3-phosphate dehydrogenase [NAD(+)] to synthesize sn-glycerol 3-phosphate. Second, the mitochondrial outer membrane enzyme glycerol-3-phosphate acyltransferase esterifies an acyl-group to the sn-1 position of sn-glycerol 3-phosphate to form 1-acyl-sn-glycerol 3-phosphate (lysophosphatidic acid or LPA). The next three steps are localized to the endoplasmic reticulum membrane. The enzyme 1-acyl-sn-glycerol-3-phosphate acyltransferase converts LPA into phosphatidic acid (1,2-diacyl-sn-glycerol 3-phosphate) by esterifying an acyl-group to the sn-2 position of the glycerol backbone. Next, magnesium-dependent phosphatidate phosphatase catalyzes the conversion of phosphatidic acid into diacylglycerol. Last, the enzyme diacylglycerol O-acyltransferase synthesizes triacylglycerol from diacylglycerol and a fatty acyl-CoA.

Reactions and transport:
1. NADH + Dihydroxyacetone phosphate + Hydrogen Ion => NAD + Glycerol 3-phosphate; enzyme: Glycerol-3-phosphate dehydrogenase [NAD(+)], cytoplasmic (Gpd1)
2. Stearoyl-CoA + Glycerol 3-phosphate => Coenzyme A + LPA(18:0/0:0); enzyme: Glycerol-3-phosphate acyltransferase 1, mitochondrial (Gpam)
3. Transport: LPA(18:0/0:0) [Mitochondrial Outer Membrane] => LPA(18:0/0:0) [Endoplasmic Reticulum Membrane]
4. LPA(18:0/0:0) + Oleoyl-CoA => Coenzyme A + PA(18:0/18:1(9Z)); enzyme: 1-acyl-sn-glycerol-3-phosphate acyltransferase beta (Agpat2)
5. Water + PA(18:0/18:1(9Z)) => DG(18:0/18:1(9Z)/0:0) + Phosphate; enzyme: Phosphatidate phosphatase LPIN1 (Lpin1)
6. DG(18:0/18:1(9Z)/0:0) + Tetracosanoyl-CoA => Coenzyme A + TG(18:0/18:1(9Z)/24:0); enzyme: Diacylglycerol O-acyltransferase 1 (Dgat1)

Linked pathways:
Glycolysis via Dihydroxyacetone phosphate

Proteins:
Diacylglycerol O-acyltransferase 1 (Dgat1, Q9Z2A7); Glycerol-3-phosphate acyltransferase 1, mitochondrial (Gpam, Q61586); Phosphatidate phosphatase LPIN1 (Lpin1, Q91ZP3); 1-acyl-sn-glycerol-3-phosphate acyltransferase beta (Agpat2, Q8K3K7); Glycerol-3-phosphate dehydrogenase [NAD(+)], cytoplasmic (Gpd1, P13707)

Metabolites:
Coenzyme A; DG(18:0/18:1(9Z)/0:0); Dihydroxyacetone phosphate; Glycerol 3-phosphate; Hydrogen Ion; LPA(18:0/0:0); NAD; NADH; Oleoyl-CoA; PA(18:0/18:1(9Z)); Phosphate; Stearoyl-CoA; TG(18:0/18:1(9Z)/24:0); Tetracosanoyl-CoA; Water